Organism: Saccharomyces cerevisiae
Category: Metabolic

Summary:
The biosynthesis of cardiolipin (CL) begins in the endoplasmic reticulum. Glycerone phosphate interacts with an NADPH resulting in the release of NADP and glycerol 3-phosphate. Glycerol 3-phosphate reacts with glycerol-3-phosphate O-acyltransferase resulting in the release of 1-acyl-sn-glycerol 3-phosphate (lysophosphatidic acid or LysoPA). The resulting compound reacts with an acyl-CoA via lysophosphatidate acyltransferase, resulting in the release of a phosphatidic acid (PA or 1,2-diacyl-sn-glycerol 3-phosphate). Phosphatidic acid is transported to the mitochondrial outer membrane. Once in, it gets transported into the mitochondrial inner membrane. The phosphatidic acid reacts with cytidine triphosphate through a phosphatidate cytidyltransferase resulting in the release of a CDP-diacylglycerol (CDP-DG). The resulting compound reacts with a glycerol 3-phosphate through a CDP-diacylglycerol-glycerol-3-phosphate 3-phosphatidyltransferase resulting in the release of cytidine monophosphate and phosphatidylglycerophosphate (PGP). PGP reacts with phosphatidylglycerophosphatase GEP4 resulting in the release of phosphatidylglycerol (PG). PG reacts with a CDP-DG through a cardiolipin synthase resulting in the release of CL and cytidine monophosphate. Cardiolipin remodelling begins with the removal of an acyl chain to form 1-monolysocardiolipin (1-MLCL) via the lipase Cld1p. This is followed by the enzyme Taz1p transferring an acyl chain from a phospholipid (e.g. phosphatidylcholine) to reform cardiolipin.

Proteins:
Glycerol-3-phosphate O-acyltransferase 2 (GPT2, P36148); Glycerol-3-phosphate O-acyltransferase 1 (SCT1, P32784); acyl-CoA:lyso-phospholipid acyltransferase (ALE1, Q08548); Probable 1-acyl-sn-glycerol-3-phosphate acyltransferase (SLC1, P33333); Lipase 4 (TGL4, P36165); Lysophosphatidic acid:oleoyl-CoA acyltransferase 1 (LOA1, Q06508); Lipase 5 (TGL5, Q12043); CDP-diacylglycerol--glycerol-3-phosphate 3-phosphatidyltransferase (PGS1, P25578); Phosphatidate cytidylyltransferase, mitochondrial (TAM41, P53230); Phosphatidylglycerophosphatase GEP4, mitochondrial (GEP4, P38812); Protein UPS1, mitochondrial (UPS1, Q05776); Mitochondrial distribution and morphology protein 34 (MDM34, P53083); Phosphatidate cytidylyltransferase (CDS1, P38221); Mitochondrial distribution and morphology protein 35 (MDM35, O60200); Maintenance of mitochondrial morphology protein 1 (MMM1, P41800); Mitochondrial distribution and morphology protein 10 (MDM10, P18409); Mitochondrial distribution and morphology protein 12 (MDM12, Q92328); Cardiolipin synthase (CMP-forming) (CRD1, Q07560); lipase Cldp1 (CENPK1137D_3078, N1P9W4); transacylase Taz1p (CENPK1137D_1833, N1NWI7)

Metabolites:
(2E)-Hexadecenoyl-CoA; 1-MLCL(0:0/16:0/16:0/16:0); 1-palmitoylglycerol 3-phosphate; 2-MLCL(16:0/16:0/16:0/0:0); CDP-DG(16:1(9Z)/16:1(11Z)); CDP-DG(18:0/20:0); CL(16:1(9Z)/16:1(11Z)/18:0/20:0); Coenzyme A; Cytidine monophosphate; Cytidine triphosphate; Glycerol 3-phosphate; Glycerone phosphate; Hydrogen Ion; NADP; NADPH; PA(16:1(9Z)/16:1(11Z)); PG(16:1(9Z)/16:1(11Z)); PGP(16:1(9Z)/16:1(11Z)); Palmityl-CoA; Phosphate; Pyrophosphate; Water

Steps:
1. Hydrogen Ion + Glycerone phosphate + NADPH => NADP + Glycerol 3-phosphate
2. (2E)-Hexadecenoyl-CoA + Glycerol 3-phosphate => Coenzyme A + 1-palmitoylglycerol 3-phosphate; catalysed by Glycerol-3-phosphate O-acyltransferase (GPT2, SCT1)
3. Palmityl-CoA + 1-palmitoylglycerol 3-phosphate => Coenzyme A + PA(16:1(9Z)/16:1(11Z)); catalysed by oleoyl-CoA: lysophosphatidate acyltransferase (LOA1, ALE1, TGL4, SLC1, TGL5)
4. Transport: PA(16:1(9Z)/16:1(11Z)) [Endoplasmic Reticulum] => PA(16:1(9Z)/16:1(11Z)) [Mitochondrial Outer Membrane]; transporter: ERMES COMPLEX (MMM1, MDM12, MDM10, MDM34)
5. Transport: PA(16:1(9Z)/16:1(11Z)) [Mitochondrial Outer Membrane] => PA(16:1(9Z)/16:1(11Z)) [Inner Membrane]; transporter: Ups1/Mdm35p heterodimer (UPS1, MDM35)
6. Cytidine triphosphate + Hydrogen Ion + PA(16:1(9Z)/16:1(11Z)) => CDP-DG(16:1(9Z)/16:1(11Z)) + Pyrophosphate; catalysed by Phosphatidate cytidylyltransferase (CDS1, TAM41); EC 2.7.7.41
7. CDP-DG(16:1(9Z)/16:1(11Z)) + Glycerol 3-phosphate => Cytidine monophosphate + Hydrogen Ion + PGP(16:1(9Z)/16:1(11Z)); catalysed by CDP-diacylglycerol--glycerol-3-phosphate 3-phosphatidyltransferase (PGS1); EC 2.7.8.5
8. Water + PGP(16:1(9Z)/16:1(11Z)) => Phosphate + PG(16:1(9Z)/16:1(11Z)); catalysed by Phosphatidylglycerophosphatase GEP4, mitochondrial (GEP4); EC 3.1.3.27
9. CDP-DG(18:0/20:0) + PG(16:1(9Z)/16:1(11Z)) => Cytidine monophosphate + CL(16:1(9Z)/16:1(11Z)/18:0/20:0) + Hydrogen Ion; catalysed by Cardiolipin synthase (CMP-forming) (CRD1); EC 2.7.8.41
10. CL(16:1(9Z)/16:1(11Z)/18:0/20:0) => CL(16:1(9Z)/16:1(11Z)/18:0/20:0) (the change is not specified)
11. CL(16:1(9Z)/16:1(11Z)/18:0/20:0) => 1-MLCL(0:0/16:0/16:0/16:0); catalysed by lipase Cldp1 (CENPK1137D_3078)
12. 1-MLCL(0:0/16:0/16:0/16:0) => 2-MLCL(16:0/16:0/16:0/0:0)
13. 2-MLCL(16:0/16:0/16:0/0:0) => 2-MLCL(16:0/16:0/16:0/0:0) (the change is not specified)
14. 2-MLCL(16:0/16:0/16:0/0:0) => CL(16:1(9Z)/16:1(11Z)/18:0/20:0); catalysed by transacylase Taz1p (CENPK1137D_1833)

References:
PMID 24184646

Pathway: Cardiolipin Biosynthesis CL(16:1(9Z)/16:1(11Z)/18:0/20:0) (SMP0011958, PW012816)